One subsystem of iJR904 (JBEI/jqmm), a genome-scale metabolic model of Escherichia coli str. K-12 substr. MG1655: 10 reactions and 9 genes.

reaction | equation | compartment | EC | gene rule | PMID
Phosphoribosylpyrophosphate synthetase | ATP + alpha D Ribose 5 phosphate <-> AMP + H + 5 Phospho alpha D ribose 1 diphosphate | cytosol | 2.7.6.1 | prs [b1207] | -
ATP phosphoribosyltransferase | ATP + 5 Phospho alpha D ribose 1 diphosphate -> Diphosphate + 1 5 Phosphoribosyl ATP | cytosol | 2.4.2.17 | hisG [b2019] | -
Phosphoribosyl-ATP pyrophosphatase | H2O + 1 5 Phosphoribosyl ATP -> H + Diphosphate + 1 5 Phosphoribosyl AMP | cytosol | 3.6.1.31 | hisI [b2026] | -
Phosphoribosyl-AMP cyclohydrolase | H2O + 1 5 Phosphoribosyl AMP -> 1 5 Phosphoribosyl 5 5 phosphoribosylamino methylideneaminoimidazole 4 carboxamide | cytosol | 3.5.4.19 | hisI [b2026] | -
PRMICIi | 1 5 Phosphoribosyl 5 5 phosphoribosylamino methylideneaminoimidazole 4 carboxamide -> 5 5 phospho 1 deoxyribulos 1 ylamino methylideneamino 1 5 phosphoribosyl imidazole 4 carboxamide | cytosol | 5.3.1.16 | hisA [b2024] | -
Imidazole-glycerol-3-phosphate synthase | L Glutamine + 5 5 phospho 1 deoxyribulos 1 ylamino methylideneamino 1 5 phosphoribosyl imidazole 4 carboxamide -> 5 Amino 1 5 Phospho D ribosyl imidazole 4 carboxamide + D erythro 1 Imidazol 4 yl glycerol 3 phosphate + L Glutamate + H | cytosol | 2.4.2.-, 4.1.3.-, 4.3.2. | hisH [b2023] and hisF [b2025] | -
Imidazoleglycerol-phosphate dehydratase | D erythro 1 Imidazol 4 yl glycerol 3 phosphate -> H2O + 3 Imidazol 4 yl 2 oxopropyl phosphate | cytosol | 4.2.1.19 | hisB [b2022] | -
Histidinol-phosphate transaminase | L Glutamate + 3 Imidazol 4 yl 2 oxopropyl phosphate -> 2 Oxoglutarate + L Histidinol phosphate | cytosol | 2.6.1.9 | hisC [b2021] | -
Histidinol-phosphatase | H2O + L Histidinol phosphate -> L Histidinol + Phosphate | cytosol | 3.1.3.15 | hisB [b2022] | -
Histidinol dehydrogenase | H2O + L Histidinol + 2 NAD+ -> 3 H + L Histidine + 2 Nicotinamide adenine dinucleotide reduced | cytosol | 1.1.1.23 | hisD [b2020] | -

Genes: hisG, hisD, hisB, hisC, hisH, hisF, hisI, hisA, prs

Subsystem: Histidine Metabolism